Pathway: Carbon fixation pathways in prokaryotes - Helicobacter pylori oki102
KEGG pathway hpyb00720
Organism: Helicobacter pylori oki102 (Prokaryotes > Bacteria > Campylobacterota > Helicobacter)
Projected from a reference pathway through KEGG orthologs, so not all of it need apply to this organism.
Class: Metabolism > Energy metabolism

## Reductive citrate cycle (Arnon-Buchanan cycle) (module M00173, partly present)
(1) Acetyl-CoA => Pyruvate. 2 Reduced ferredoxin + Acetyl-CoA + CO2 + 2 H+ <=> 2 Oxidized ferredoxin + Pyruvate + CoA (R01196, EC 1.2.7.1, 1.2.7.11). Catalysed by pyruvate ferredoxin oxidoreductase alpha subunit: porA (HPOKI102_05840); pyruvate ferredoxin oxidoreductase beta subunit: HPOKI102_05845; pyruvate ferredoxin oxidoreductase delta subunit: porD (HPOKI102_05835); pyruvate ferredoxin oxidoreductase gamma subunit: porC (HPOKI102_05830); 2-oxoglutarate/2-oxoacid ferredoxin oxidoreductase subunit alpha: HPOKI102_04065; 2-oxoglutarate/2-oxoacid ferredoxin oxidoreductase subunit beta: HPOKI102_04060. Alternatively: Pyruvate + CoA + Oxidized flavodoxin <=> Acetyl-CoA + CO2 + Reduced flavodoxin (R10866, EC 1.2.8.1). Catalysed by pyruvate synthase (flavodoxin) subunit A: porA; pyruvate synthase (flavodoxin) subunit B: HPOKI102_05845; pyruvate synthase (flavodoxin) subunit C: porC; pyruvate synthase (flavodoxin) subunit D: porD.
(2) Pyruvate => Phosphoenolpyruvate. ATP + Pyruvate + H2O <=> AMP + Phosphoenolpyruvate + Orthophosphate (R00199, EC 2.7.9.2). Catalysed by pyruvate, water dikinase: HPOKI102_00895.
(3) Phosphoenolpyruvate => Oxaloacetate. Reaction R00345. No gene is listed for this step.
(4) Oxaloacetate => (S)-Malate. Reaction R00342. No gene is listed for this step.
(5) (S)-Malate <=> Fumarate. (S)-Malate <=> Fumarate + H2O (R01082, EC 4.2.1.2). Catalysed by fumarate hydratase, class II: fumC (HPOKI102_07010).
(6) Fumarate <=> Succinate. Quinone + Succinate <=> Hydroquinone + Fumarate (R02164, EC 1.3.5.1). Catalysed by succinate dehydrogenase flavoprotein subunit: HPOKI102_01255; succinate dehydrogenase iron-sulfur subunit: frdB (HPOKI102_01250); succinate dehydrogenase subunit C: HPOKI102_01260.
(7) Succinate => Succinyl-CoA. Reaction R00405. No gene is listed for this step.
(8) Succinyl-CoA => 2-Oxoglutarate. 2 Reduced ferredoxin + Succinyl-CoA + CO2 + 2 H+ <=> 2 Oxidized ferredoxin + 2-Oxoglutarate + CoA (R01197, EC 1.2.7.11, 1.2.7.3). Catalysed by 2-oxoglutarate/2-oxoacid ferredoxin oxidoreductase subunit alpha: HPOKI102_04065; 2-oxoglutarate/2-oxoacid ferredoxin oxidoreductase subunit beta: HPOKI102_04060; 2-oxoglutarate ferredoxin oxidoreductase subunit delta: HPOKI102_04070; 2-oxoglutarate ferredoxin oxidoreductase subunit gamma: oorC (HPOKI102_04055).
(9) 2-Oxoglutarate => Isocitrate. Isocitrate + NADP+ <=> 2-Oxoglutarate + CO2 + NADPH + H+ (R00267, EC 1.1.1.42). Catalysed by isocitrate dehydrogenase: HPOKI102_00160.
(10) Isocitrate => cis-Aconitate. Isocitrate <=> cis-Aconitate + H2O (R01900, EC 4.2.1.3). Catalysed by aconitate hydratase 2 / 2-methylisocitrate dehydratase: HPOKI102_03145.
(11) cis-Aconitate => Citrate. Citrate <=> cis-Aconitate + H2O (R01325, EC 4.2.1.3). Catalysed by aconitate hydratase 2 / 2-methylisocitrate dehydratase: HPOKI102_03145.
(12) Citrate => (3S)-Citryl-CoA. Reaction R01322. No gene is listed for this step.
(13) (3S)-Citryl-CoA => Oxaloacetate + Acetyl-CoA. Reaction R00354. No gene is listed for this step.

## Further reactions
  Acetyl-CoA => Malonyl-CoA. ATP + Acetyl-CoA + HCO3- <=> ADP + Orthophosphate + Malonyl-CoA (R00742, EC 6.4.1.2). Catalysed by acetyl-CoA carboxylase carboxyl transferase subunit alpha: HPOKI102_04225; acetyl-CoA carboxylase carboxyl transferase subunit beta: HPOKI102_04975; acetyl-CoA carboxylase biotin carboxyl carrier protein: HPOKI102_05680.
  Acetoacetyl-CoA => Acetyl-CoA. 2 Acetyl-CoA <=> CoA + Acetoacetyl-CoA (R00238, EC 2.3.1.9). Catalysed by acetyl-CoA C-acetyltransferase: HPOKI102_03580.
  10-Formyltetrahydrofolate => 5,10-Methenyltetrahydrofolate. 5,10-Methenyltetrahydrofolate + H2O <=> 10-Formyltetrahydrofolate + H+ (R01655, EC 3.5.4.9). Catalysed by methylenetetrahydrofolate dehydrogenase (NADP+) / methenyltetrahydrofolate cyclohydrolase: HPOKI102_04130.
  5,10-Methenyltetrahydrofolate => 5,10-Methylenetetrahydrofolate. 5,10-Methylenetetrahydrofolate + NADP+ <=> 5,10-Methenyltetrahydrofolate + NADPH (R01220, EC 1.5.1.5). Catalysed by methylenetetrahydrofolate dehydrogenase (NADP+) / methenyltetrahydrofolate cyclohydrolase: HPOKI102_04130.
  Acetate => Acetyl-CoA. ATP + Acetate + CoA <=> AMP + Diphosphate + Acetyl-CoA (R00235, EC 6.2.1.1). Catalysed by acetyl-CoA synthetase: HPOKI102_02315.
